A KEGG organism pathway
Organism: Lacticaseibacillus paracasei ATCC 334 (Prokaryotes > Bacteria > Bacilli > Lacticaseibacillus)
Genes are placed on KEGG's reference pathway by orthology. The organism may not use every step.
Only part of this genome's gene assignments is listed here.

Interactions and regulation (reference wiring, genes placed by orthology):
  LSEI_2389 [agrA] induces expression of LSEI_2389 [agrA].
  Oxygen activates LSEI_0712 [ciaH].
  LSEI_0712 [ciaH] activates LSEI_0711 [ciaR] by phosphorylation.
  LSEI_2389 [agrA] induces expression of LSEI_2384 [blpA] and LSEI_2381 [blpB].
  LSEI_0765 [luxS] is linked to R-THMF (relation type not given).
  LSEI_0461 [nisK] activates LSEI_0460 [nisR] by phosphorylation.
  LSEI_0460 [nisR] induces expression of LSEI_0461 [nisK] and LSEI_0460 [nisR].

Genes:
  LSEI_0678: tagatose-bisphosphate aldolase [K01635; EC 4.1.2.40]
  LSEI_2597: tagatose-bisphosphate aldolase [K01635; EC 4.1.2.40]
  LSEI_0268: branched-chain amino acid transport system ATP-binding protein [K01995]
  LSEI_0269: branched-chain amino acid transport system ATP-binding protein [K01996]
  LSEI_0266: branched-chain amino acid transport system permease protein [K01997]
  LSEI_0267: branched-chain amino acid transport system permease protein [K01998]
  LSEI_0265: branched-chain amino acid transport system substrate-binding protein [K01999]
  LSEI_1612: peptide/nickel transport system ATP-binding protein [K02031]
  LSEI_1611: peptide/nickel transport system ATP-binding protein [K02032]
  LSEI_1610: peptide/nickel transport system permease protein [K02033]
  LSEI_1609: peptide/nickel transport system permease protein [K02034]
  LSEI_1608: peptide/nickel transport system substrate-binding protein [K02035]
  LSEI_0929: preprotein translocase subunit SecA [K03070; EC 7.4.2.8]
  LSEI_2291: preprotein translocase subunit SecE [K03073]
  LSEI_0974: preprotein translocase subunit SecG [K03075]
  LSEI_2483: preprotein translocase subunit SecY [K03076]
  LSEI_1602: signal recognition particle subunit SRP54 [K03106; EC 3.6.5.4]
  LSEI_1605: fused signal recognition particle receptor [K03110]
  LSEI_0765: Autoinducer AI2 synthesis LuxS-like protein [K07173; EC 4.4.1.21]
  LSEI_2389: two-component system, LytTR family, response regulator AgrA [K07707]
  LSEI_0712: two-component system, OmpR family, sensor histidine kinase CiaH [K14982; EC 2.7.13.3]
  LSEI_0711: two-component system, OmpR family, response regulator CiaR [K14983]
  LSEI_2062: ABC-type dipeptide/oligopeptide/nickel transport system, ATPase component [K15583]
  LSEI_2384: ATP-binding cassette, subfamily C, bacteriocin exporter [K20344]
  LSEI_2381: membrane fusion protein, peptide pheromone/bacteriocin exporter [K20345]
  LSEI_0184: HTH-type transcriptional regulator, SHP2-responsive activator [K20373]
  LSEI_0461: two-component system, OmpR family, lantibiotic biosynthesis sensor histidine kinase NisK/SpaK [K20487; EC 2.7.13.3]
  LSEI_0460: two-component system, OmpR family, lantibiotic biosynthesis response regulator NisR/SpaR [K20488]

Name of this pathway: Quorum sensing - Lacticaseibacillus paracasei ATCC 334
KEGG pathway lca02024
Class: Cellular Processes > Cellular community - prokaryotes
